One subsystem of Path2Models BMID000000141775, a genome-scale metabolic model of Bifidobacterium longum subsp. longum (strain JDM301): 10 reactions and 9 genes.
The model assigns no subsystems; reactions are grouped by the KEGG pathway of their KEGG reaction, so a group may be only a fragment of its pathway. Arrows are two-way because the pipeline did not curate directions.

reaction | equation | compartment | EC | gene rule | PMID
isocitrate hydro-lyase (cis-aconitate-forming) | H2O + cis-aconitate(3-) ⇌ isocitrate(3-) | intracellular | 4.2.1.3 | BLJ_1203 | -
citrate hydro-lyase (cis-aconitate-forming) | H2O + cis-aconitate(3-) ⇌ citrate | intracellular | 4.2.1.3, 4.2.1.4 | BLJ_1203 | -
acetyl-CoA:oxaloacetate C-acetyltransferase (thioester-hydrolysing) | H2O + acetyl-CoA(4-) + oxaloacetate ⇌ H(+) + CoA + citrate | intracellular | 2.3.3.1, 2.3.3.3, 4.1.3.7 | BLJ_1565 | -
L-Glutamate:ammonia ligase (ADP-forming) | H(+) + L-glutamine zwitterion + ADP + phosphate ⇌ NH4(+) + ATP + L-glutamate | intracellular | 6.3.1.2 | BLJ_0624 or BLJ_1324 | -
glycine synthase | glycine + (6S)-5,6,7,8-tetrahydrofolate + NAD(+) ⇌ NADH(2-) + CO(2) + NH4(+) + (6R)-5,10-methylenetetrahydrofolate | intracellular | 1.4.4.2, 1.8.1.4, 2.1.2.10 | BLJ_0443 | -
5,10-Methylenetetrahydrofolate:glycine hydroxymethyltransferase | (6R)-5,10-methylenetetrahydrofolate + H2O + glycine ⇌ L-serine + (6S)-5,6,7,8-tetrahydrofolate | intracellular | 2.1.2.1 | BLJ_0671 | -
L-Serine:glyoxylate aminotransferase | L-serine + glyoxylate ⇌ glycine + 3-hydroxypyruvate | intracellular | 2.6.1.45 | BLJ_0671 | -
1,2-Ethanediol:NAD+ oxidoreductase | H(+) + NADH(2-) + glycolaldehyde ⇌ ethylene glycol + NAD(+) | intracellular | 1.1.1.77 | BLJ_1640 | -
ATP:(R)-glycerate 3-phosphotransferase | H(+) + 3-phospho-D-glycerate + ADP ⇌ D-glycerate + ATP | intracellular | 2.7.1.31 | BLJ_0907 | -
2-Phosphoglycolate phosphohydrolase | H2O + 2-phosphonatoglycolate(3-) ⇌ glycolate + phosphate | intracellular | 3.1.3.18 | BLJ_1027 | -

Subsystem: Glyoxylate and dicarboxylate metabolism